# De Novo Triacylglycerol Biosynthesis TG(i-21:0/i-24:0/21:0) (SMP0148729, PW150398)

Organism: Mus musculus
Category: Metabolite Pathway / Metabolic
Propagated by homology from PW042464

## Summary
A triglyceride (TG, triacylglycerol, TAG, or triacylglyceride) is an ester derived from glycerol and three fatty acids. Triglycerides are the main constituents of body fat in humans and other animals, as well as vegetable fat. They are also present in the blood to enable the bidirectional transference of adipose fat and blood glucose from the liver, and are a major component of human skin oils. (Wikipedia) De novo biosynthesis of triglycerides is also known as the phosphatidic acid pathway, and it is mainly associated with the liver and adipose tissue. All membrane-localized enzymes are coloured dark green in the image. First, dihydroxyacetone phosphate (or glycerone phosphate) from glycolysis is used by the cytosolic enzyme glycerol-3-phosphate dehydrogenase [NAD(+)] to synthesize sn-glycerol 3-phosphate. Second, the mitochondrial outer membrane enzyme glycerol-3-phosphate acyltransferase esterifies an acyl-group to the sn-1 position of sn-glycerol 3-phosphate to form 1-acyl-sn-glycerol 3-phosphate (lysophosphatidic acid or LPA). The next three steps are localized to the endoplasmic reticulum membrane. The enzyme 1-acyl-sn-glycerol-3-phosphate acyltransferase converts LPA into phosphatidic acid (1,2-diacyl-sn-glycerol 3-phosphate) by esterifying an acyl-group to the sn-2 position of the glycerol backbone. Next, magnesium-dependent phosphatidate phosphatase catalyzes the conversion of phosphatidic acid into diacylglycerol. Last, the enzyme diacylglycerol O-acyltransferase synthesizes triacylglycerol from diacylglycerol and a fatty acyl-CoA.

## Proteins
Glycerol-3-phosphate dehydrogenase [NAD(+)], cytoplasmic (Gpd1, P13707)

## Metabolites
Coenzyme A; DG(i-21:0/i-24:0/0:0); Dihydroxyacetone phosphate; Glycerol 3-phosphate; Heneicosanoyl-CoA; Hydrogen Ion; Isoheneicosanoyl-CoA; Isotetracosanoyl-CoA; LysoPA(i-21:0/0:0); NAD; NADH; PA(i-21:0/i-24:0); Phosphate; TG(i-21:0/i-24:0/21:0); Water

## Reactions among these elements
1. Dihydroxyacetone phosphate + NADH => Glycerol 3-phosphate + NAD; catalyst: Glycerol-3-phosphate dehydrogenase [NAD(+)], cytoplasmic (Gpd1)
2. Isoheneicosanoyl-CoA + Glycerol 3-phosphate => Coenzyme A + LysoPA(i-21:0/0:0); catalyst: Glycerol-3-phosphate acyltransferase (Gpam)
3. LysoPA(i-21:0/0:0) + Isotetracosanoyl-CoA => Coenzyme A + PA(i-21:0/i-24:0); catalyst: 1-Acyl-sn-glycerol-3-phosphate acyltransferase (Agpat2)
4. PA(i-21:0/i-24:0) + Water => DG(i-21:0/i-24:0/0:0) + Phosphate; catalyst: Phosphatidate phosphatase (Lpin1)
5. DG(i-21:0/i-24:0/0:0) + Heneicosanoyl-CoA => TG(i-21:0/i-24:0/21:0) + Coenzyme A; catalyst: Diacylglycerol O-acyltransferase

## References
PMID 3027100, PMID 3755721, PMID 3015943, PMID 1721057, PMID 16682971, PMID 16141072, PMID 9299423, PMID 14656967, PMID 15367102, PMID 11792863, PMID 11138012, PMID 9789033